Terpenoid backbone biosynthesis in Enterococcus durans FB129 CNAB 4
Subsystem of AGORA2 Enterococcus durans FB129 CNAB 4, a genome-scale metabolic model of Enterococcus durans FB129 CNAB 4, version 2.01. It holds 12 reactions and 5 genes.

1. 1-deoxy-D-xylulose 5-phosphate synthase (DXPS), EC 4.1.3.37
   Glyceraldehyde 3-phosphate + proton + Pyruvate -> Carbon dioxide + 1-deoxy-D-xylulose 5-phosphate  (cytosol)
   Genes: 883162.3.993.peg
   MetaNetX MNXR55306

2. 1-deoxy-D-xylulose reductoisomerase (DXPRIi), EC 1.1.1.267
   1-deoxy-D-xylulose 5-phosphate + proton + Nicotinamide adenine dinucleotide phosphate - reduced -> 2-C-methyl-D-erythritol 4-phosphate + Nicotinamide adenine dinucleotide phosphate  (cytosol)

3. 2-C-methyl-D-erythritol 4-phosphate cytidylyltransferase (MEPCT), EC 2.7.7.60
   2-C-methyl-D-erythritol 4-phosphate + CTP + proton -> 4-(cytidine 5-diphospho)-2-C-methyl-D-erythritol + Diphosphate  (cytosol)
   Genes: HMPREF9307_RS05600
   MetaNetX MNXR69431

4. 4-(cytidine 5-diphospho)-2-C-methyl-D-erythritol kinase (CDPMEK), EC 2.7.1.148
   4-(cytidine 5-diphospho)-2-C-methyl-D-erythritol + ATP -> 2-phospho-4-(cytidine 5-diphospho)-2-C-methyl-D-erythritol + ADP + proton  (cytosol)
   Genes: HMPREF9307_RS14950
   MetaNetX MNXR1102

5. 2-C-methyl-D-erythritol 2,4-cyclodiphosphate synthase (MECDPS), EC 4.6.1.12
   2-phospho-4-(cytidine 5-diphospho)-2-C-methyl-D-erythritol -> 2-C-methyl-D-erythritol 2,4-cyclodiphosphate + CMP  (cytosol)
   MetaNetX MNXR3474

6. 2C-methyl-D-erythritol 2,4 cyclodiphosphate dehydratase (MECDPDH2), EC 1.17.7.1
   2-C-methyl-D-erythritol 2,4-cyclodiphosphate + Nicotinamide adenine dinucleotide - reduced -> 1-hydroxy-2-methyl-2-(E)-butenyl 4-diphosphate + Water + Nicotinamide adenine dinucleotide  (cytosol)
   MetaNetX MNXR55700

7. 1-hydroxy-2-methyl-2-(E)-butenyl 4-diphosphate reductase (dmpp) (DMPPS), EC 1.17.1.2
   1-hydroxy-2-methyl-2-(E)-butenyl 4-diphosphate + proton + Nicotinamide adenine dinucleotide - reduced -> Dimethylallyl diphosphate + Water + Nicotinamide adenine dinucleotide  (cytosol)
   MetaNetX MNXR68731

8. geranylgeranyltranstransferase (GGTT), EC 2.5.1.81
   2-trans,6-trans,10-trans-geranylgeranyl diphosphate(3-) + Isopentenyl diphosphate -> all-trans-Pentaprenyl diphosphate + Diphosphate  (cytosol)
   Genes: HMPREF9307_RS15445 or HMPREF9307_RS15450
   MetaNetX MNXR71442

9. trans-pentaprenyltranstransferase (PPTT), EC 2.5.1.90
   Isopentenyl diphosphate + all-trans-Pentaprenyl diphosphate -> all-trans-Hexaprenyl diphosphate + Diphosphate  (cytosol)
   Genes: HMPREF9307_RS15445 or HMPREF9307_RS15450
   MetaNetX MNXR74519

10. trans-hexaprenyltranstransferase (HEXTT), EC 2.5.1.30
   all-trans-Hexaprenyl diphosphate + Isopentenyl diphosphate -> all-trans-Heptaprenyl diphosphate + Diphosphate  (cytosol)
   Genes: HMPREF9307_RS15450 and HMPREF9307_RS15445
   MetaNetX MNXR69238

11. all-trans-Heptaprenyltransferase (HETT), EC 2.5.1.90
   all-trans-Heptaprenyl diphosphate + Isopentenyl diphosphate -> all-trans-Octaprenyl diphosphate + Diphosphate  (cytosol)
   MetaNetX MNXR74518

12. prenyl transferase (PREN), EC 2.5.1.30
   Farnesyl diphosphate + 4 Isopentenyl diphosphate -> all-trans-Heptaprenyl diphosphate + 4 Diphosphate  (cytosol)